Glycine, serine, alanine, and threonine metabolism in Streptococcus agalactiae GB00226
Subsystem of AGORA2 Streptococcus agalactiae GB00226, a genome-scale metabolic model of Streptococcus agalactiae GB00226, version 2.01. It holds 17 reactions and 20 genes.

- 3,4-Dihydroxypyridine + O-Acetyl-L-serine <=> 3-(3,4-Dihydroxypyridin-1-yl)-L-alanine + Acetate + 2 H+ in the cytosol. O3-Acetyl-L-serine acetate-lyase (adding 3,4-dihydroxypyridin-1-yl), encoded by SAG0318_RS117680 or WP_000262516.1.
- L-aspartate + ATP => 4-Phospho-L-aspartate + ADP in the cytosol. aspartate kinase, irreversible, encoded by 1154909.3.92.peg.
- L-Aspartate 4-semialdehyde + NADP+ + phosphate <=> 4-Phospho-L-aspartate + H+ + NADPH in the cytosol. aspartate-semialdehyde dehydrogenase (EC 1.2.1.11), encoded by 1154909.3.842_2.peg.
- Choline + NAD+ => betaine aldehyde + H+ + NADH in the cytosol. choline dehydrogenase (EC 1.1.1.-, 1.1.1.1), encoded by SAG0318_RS111190 or SAG0318_RS111195 or SAG0318_RS111470 or QOR44_RS07990 [WP_001200719.1].
- S-Aminomethyldihydrolipoylprotein + 5,6,7,8-Tetrahydrofolate => Dihydrolipolprotein + 5,10-Methylenetetrahydrofolate + Ammonium in the cytosol. glycine cleavage complex (EC 2.1.2.10), encoded by WP_000686114.1 or SAG0318_RS111320.
- L-serine + 5,6,7,8-Tetrahydrofolate <=> Glycine + H2O + 5,10-Methylenetetrahydrofolate in the cytosol. Glycine Hydroxymethyltransferase, Reversible (EC 2.1.2.1), encoded by 1154909.3.823.peg.
- L-threonine <=> Acetaldehyde + Glycine in the cytosol. Threonine Aldolase (EC 4.1.2.5), encoded by 1154909.3.1377.peg.
- H+ + 3-hydroxypyruvate + NADH <=> D-glycerate + NAD+ in the cytosol. glycerate dehydrogenase (EC 1.1.1.29), encoded by SAG0318_RS113690 or SAG0318_RS113690 or SAG0318_RS113690.
- H+ + 3-hydroxypyruvate + NADPH <=> D-glycerate + NADP+ in the cytosol. Glycerate dehydrogenase (NADP) (EC 1.1.1.79, 1.1.1.81), encoded by SAG0318_RS113690 or SAG0318_RS113690.
- L-homoserine + NAD+ <=> L-Aspartate 4-semialdehyde + H+ + NADH in the cytosol. homoserine dehydrogenase (NADH) (EC 1.1.1.3), encoded by 1154909.3.778.peg.
- L-homoserine + NADP+ <=> L-Aspartate 4-semialdehyde + H+ + NADPH in the cytosol. homoserine dehydrogenase (NADPH) (EC 1.1.1.3), encoded by 1154909.3.778.peg.
- ATP + L-homoserine => ADP + H+ + O-phosphonato-L-homoserine(2-) in the cytosol. homoserine kinase (EC 2.7.1.39), encoded by 1154909.3.779_6.peg.
- H2O + O-phosphonato-L-homoserine(2-) => phosphate + L-threonine in the cytosol. Threonine Synthase (EC 4.2.3.1), encoded by 1154909.3.2062.peg.
- L-threonine => 2-Oxobutanoate + Ammonium in the cytosol. L-Threonine Deaminase (EC 4.3.1.19), no gene assigned.
- 3-Phospho-D-glycerate + NAD+ <=> 3-phosphonatooxypyruvate(3-) + H+ + NADH in the cytosol. 3-Phospho-D-glycerateNAD+ 2-oxidoreductase (EC 1.1.1.95), encoded by 1154909.3.1547.peg or 1154909.3.1548.peg.
- 3-phosphonatooxypyruvate(3-) + L-glutamate => 2-Oxoglutarate + O-Phospho-L-serine in the cytosol. Phosphoserine Transaminase (EC 2.6.1.52), encoded by 1154909.3.1545_2.peg.
- H2O + O-Phospho-L-serine => phosphate + L-serine in the cytosol. Phosphoserine Phosphatase (L-Serine) (EC 3.1.3.3), encoded by 1154909.3.1183_4.peg.

Genes: SAG0318_RS117680, WP_000262516.1, 1154909.3.842_2.peg, 1154909.3.92.peg, SAG0318_RS111190, SAG0318_RS111195, SAG0318_RS111470, QOR44_RS07990, WP_000686114.1, SAG0318_RS111320, 1154909.3.823.peg, SAG0318_RS113690, 1154909.3.778.peg, 1154909.3.779_6.peg, 1154909.3.1547.peg, 1154909.3.1548.peg, 1154909.3.1545_2.peg, 1154909.3.1183_4.peg, 1154909.3.1377.peg, 1154909.3.2062.peg